Path2Models BMID000000140595: D-Alanine metabolism
Organism: Desulfovibrio vulgaris (strain Miyazaki F / DSM 19637)
2 reactions and 2 genes.
The model assigns no subsystems; reactions are grouped by the KEGG pathway of their KEGG reaction, so a group may be only a fragment of its pathway. Arrows are two-way because the pipeline did not curate directions.

1. D-alanine:D-alanine ligase (ADP-forming) (MNXR614_i), EC 6.3.2.4
   H(+) + D-alanyl-D-alanine + ADP + phosphate ⇌ 2 D-alanine zwitterion + ATP  (intracellular)
   Genes: DvMF_1246

2. alanine racemase (MNXR626_i), EC 5.1.1.1
   D-alanine zwitterion ⇌ L-alanine zwitterion  (intracellular)
   Genes: DvMF_1349